Pyrimidine metabolism in Gardnerella vaginalis
Subsystem of 2702.177 (emmamglass/Gardnerella_Pangenome), a genome-scale metabolic model of Gardnerella vaginalis. It holds 36 reactions and 51 genes.
The model file names no subsystems; reactions are grouped by the subsystem or pathway that their identifiers have in BiGG, VMH, KEGG or MetaCyc, so a group may be only a fragment of its pathway.
The model names genes by KEGG entries, such as taa:NMY3_02481. These are probably homologs, not this organism's own genes.

1. CARBPSYN-RXN (rxn38060_c), EC 6.3.5.5
   L-Glutamine + H2CO3 + H2O + 2 ATP → L-Glutamate + Carbamoylphosphate + 2 ADP + Phosphate + 2 H+  (cytosol)
   Genes: taa:NMY3_02481 or gva:HMPREF0424_0918 or haxi:HAALTHF_04080n or gva:HMPREF0424_0917

2. ASPCARBTRANS-RXN (rxn35448_c), EC 2.1.3.2
   L-Aspartate + Carbamoylphosphate → N-Carbamoyl-L-aspartate + Phosphate + H+  (cytosol)
   Genes: gva:HMPREF0424_0927

3. Dihydroorotase (rxn35449_c), EC 3.5.2.3
   H+ + N-Carbamoyl-L-aspartate ⇌ S-Dihydroorotate + H2O  (cytosol)
   Genes: gva:HMPREF0424_0926

4. (S)-dihydroorotate:quinone oxidoreductase (rxn31423_c), EC 1.3.5.2
   Chinone + S-Dihydroorotate ⇌ Quinol + Orotate  (cytosol)
   Genes: gva:HMPREF0424_0305

5. OPRT (rxn38243_c), EC 2.4.2.10
   PPi + H+ + Orotidylic acid ⇌ Orotate + PRPP  (cytosol)
   Genes: bla:BLA_0674 or gva:HMPREF0424_0921

6. UMP diphosphorylase (rxn29942_c), EC 2.4.2.9
   Uracil + PRPP → PPi + H+ + UMP  (cytosol)
   Genes: gva:HMPREF0424_0079

7. Rxnqt-4150 (rxn31059_c), EC 3.1.3.5
   UMP + H2O → Uridine + Phosphate  (cytosol)
   Genes: bana:BARAN1_0251

8. Ump Kinase (rxn32095_c), EC 2.7.4.14, 2.7.4.22, 2.7.4.4
   ATP + H+ + UMP ⇌ ADP + UDP  (cytosol)
   Genes: oek:FFI11_013145 or gvg:HMPREF0421_20809

9. (S)-Dihydroorotate:Nad+ Oxidoreductase (rxn01361_c), EC 1.3.1.14, 1.3.3.2
   NAD + S-Dihydroorotate ⇌ NADH + H+ + Orotate  (cytosol)
   Genes: gva:HMPREF0424_0923

10. ATP:pseudouridine 5'-phosphotransferase (rxn02375_c), EC 2.7.1.83
   Pseudouridine + ATP ⇌ Pseudouridine 5'-phosphate + ADP + H+  (cytosol)
   Genes: gva:HMPREF0424_0317

11. 5'-Nucleotidase (Dcmp) (rxn29952_c), EC 3.1.3.-, 3.1.3.5
   dCMP + H2O → Deoxycytidine + Phosphate  (cytosol)
   Genes: bana:BARAN1_0251

12. Cytidine-5'-Monophosphate Phosphohydrolase (rxn32982_c), EC 3.1.3.5, 3.1.3.91
   H2O + CMP → Cytidine + Phosphate  (cytosol)
   Genes: bana:BARAN1_0251

13. Cytidylate Kinase (rxn27766_c), EC 2.7.4.14, 2.7.4.25
   ATP + CMP + H+ ⇌ ADP + CDP  (cytosol)
   Genes: oek:FFI11_013145

14. 2'-Deoxycytidine diphosphate:oxidized-thioredoxin 2'-oxidoreductase (rxn30430_c), EC 1.17.4.1
   CDP + trdrd ⇌ dCDP + H2O + trdox  (cytosol)
   Genes: gva:HMPREF0424_0176 or kcr:Kcr_0134 or gvh:HMPREF9231_0189 or jpo:G7058_09485

15. Cytidylate Kinase (rxn28376_c), EC 2.7.4.14, 2.7.4.25
   ATP + H+ + dCMP ⇌ ADP + dCDP  (cytosol)
   Genes: oek:FFI11_013145

16. 2'-Deoxyuridine 5'-diphosphate:oxidized-thioredoxin (rxn30431_c), EC 1.17.4.1
   UDP + trdrd ⇌ dUDP + trdox + H2O  (cytosol)
   Genes: gva:HMPREF0424_0176 or kcr:Kcr_0134 or gvh:HMPREF9231_0189 or jpo:G7058_09485

17. ATP:dUMP phosphotransferase (rxn30447_c), EC 2.7.4.4, 2.7.4.9
   ATP + H+ + dUMP ⇌ ADP + dUDP  (cytosol)
   Genes: gva:HMPREF0424_1272

18. Thioredoxin Reductase (Nadph) (rxn32758_c), EC 1.6.4.5, 1.8.1.9
   NADPH + H+ + trdox ⇌ NADP + trdrd  (cytosol)
   Genes: fll:EI427_00450 or nou:Natoc_1353 or gva:HMPREF0424_0054 or paek:D3873_09615 or mter:4434518_02166

19. Deoxycytidine Triphosphate:Dna Deoxynucleotidyltransferase (Dna-Directed) (rxn05818_c), EC 2.7.7.7
   PPi → dCTP  (cytosol)
   Genes: gva:HMPREF0424_1271 or gva:HMPREF0424_0468 or hho:HydHO_0530 or gva:HMPREF0424_1114 or sti:Sthe_0940 or gva:HMPREF0424_0617 or sphd:HY78_02190 or gva:HMPREF0424_0126 or gva:HMPREF0424_0941 or gva:HMPREF0424_0044

20. Dctp Deaminase (rxn32567_c), EC 3.5.4.13
   H2O + H+ + dCTP ⇌ NH3 + dUTP  (cytosol)
   Genes: gva:HMPREF0424_1348

21. Dutp Pyrophosphatase (rxn32257_c), EC 3.6.1.19, 3.6.1.23
   dUTP + H2O → dUMP + PPi + 2 H+  (cytosol)
   Genes: gva:HMPREF0424_0703 or gva:HMPREF0424_0340 or cst:CLOST_0588

22. 5'-Nucleotidase (Dump) (rxn29956_c), EC 3.1.3.5
   H2O + dUMP → Deoxyuridine + Phosphate  (cytosol)
   Genes: bana:BARAN1_0251

23. 5,10-Methylenetetrahydrofolate:dUMP C-methyltransferase (rxn32556_c), EC 2.1.1.45
   5-10-Methylenetetrahydrofolate + dUMP → dTMP + Dihydrofolate  (cytosol)
   Genes: gva:HMPREF0424_0404

24. 5'-nucleotidase (dTMP) (rxn29955_c), EC 3.1.3.35, 3.1.3.5
   dTMP + H2O → Thymidine + Phosphate  (cytosol)
   Genes: bana:BARAN1_0251

25. Thymidylate Kinase (rxn33672_c), EC 2.7.4.12, 2.7.4.13, 2.7.4.9
   ATP + H+ + dTMP ⇌ dTDP + ADP  (cytosol)
   Genes: gva:HMPREF0424_1272

26. Deoxythymidine Triphosphate:Dna Deoxynucleotidyltransferase (Dna-Directed) (rxn05819_c), EC 2.7.7.7
   PPi → TTP  (cytosol)
   Genes: gva:HMPREF0424_1271 or gva:HMPREF0424_0468 or hho:HydHO_0530 or gva:HMPREF0424_1114 or sti:Sthe_0940 or gva:HMPREF0424_0617 or sphd:HY78_02190 or gva:HMPREF0424_0126 or gva:HMPREF0424_0941 or gva:HMPREF0424_0044

27. P1,P4-Bis(5'-Uridyl)-Tetraphosphate Uridylohydrolase (rxn00714_c), EC 3.6.1.17
   UppppU + H2O → UTP + H+ + UMP  (cytosol)
   Genes: ruk:A4V00_00475 or pas:Pars_2202

28. CTP synthase (rxn33242_c), EC 6.3.4.2
   H2O + ATP + L-Glutamine + UTP → ADP + Phosphate + L-Glutamate + CTP + 2 H+  (cytosol)
   Genes: gva:HMPREF0424_0382

29. CTP aminohydrolase (rxn00407_c), EC 3.5.4.13
   H2O + CTP + H+ ⇌ NH3 + UTP  (cytosol)
   Genes: gva:HMPREF0424_1348

30. Utp:Ammonia Ligase (Adp-Forming) (rxn32058_c), EC 6.3.4.2
   ATP + NH3 + UTP → ADP + Phosphate + CTP + 2 H+  (cytosol)
   Genes: gva:HMPREF0424_0382

31. UTP:RNA uridylyltransferase (rxn05848_c), EC 2.7.7.48, 2.7.7.52, 2.7.7.6
   PPi → UTP  (cytosol)
   Genes: gva:HMPREF0424_0914 or gva:HMPREF0424_1168 or gva:HMPREF0424_0277 or gva:HMPREF0424_1169

32. Ctp:Rna Cytidylyltransferase (Dna-Directed) (rxn05847_c), EC 2.7.7.48, 2.7.7.6
   PPi → CTP  (cytosol)
   Genes: gva:HMPREF0424_0914 or gva:HMPREF0424_1168 or gva:HMPREF0424_0277 or gva:HMPREF0424_1169

33. ODCase (rxn38244_c), EC 4.1.1.23
   Orotidylic acid + H+ → CO2 + UMP  (cytosol)
   Genes: gva:HMPREF0424_0925 or gva:HMPREF0424_0916

34. Cytidine-5'-Monophosphate Phosphoribohydrolase (rxn15049_c), EC 3.2.2.10
   H2O + CMP ⇌ Cytosine + alpha-D-Ribose 5-phosphate  (cytosol)
   Genes: prag:EKN56_03970

35. Polyribonucleotide:Phosphate Uridylyltransferase (rxn05843_c), EC 2.7.7.8
   Phosphate → UDP  (cytosol)
   Genes: gva:HMPREF0424_0213

36. Polyribonucleotide:Phosphate Cytidylyltransferase (rxn05845_c), EC 2.7.7.8
   Phosphate → CDP  (cytosol)
   Genes: gva:HMPREF0424_0213